Cationic antimicrobial peptide (CAMP) resistance - Mannheimia haemolytica M42548
KEGG pathway mhx01503
Organism: Mannheimia haemolytica M42548 (Prokaryotes > Bacteria > other Gammaproteobacteria > Mannheimia)
Derived from the reference map by orthology, which does not show that the pathway is active here.
Class: Human Diseases > Drug resistance: antimicrobial

## Interactions and regulation (reference wiring, genes placed by orthology)
- Key: -> activation, -| inhibition, => induced expression, =| repressed expression, --- binding, -+- dissociation, ..> indirect effect, -/- lost interaction, ... state change.
- sapA --- sapB
- sapD --- sapB
- sapF --- sapC
- cpxR => MHH_c26220 [amiABC]; dsbA1/dsbA2
- acrA --- acrB
- lpxA -> KDO2-lipid A

## Genes
- sapA (MHH_c18440): peptide ABC transport system SapABCDF - periplasmic binding protein SapA [K19226]
- sapB (MHH_c18450): peptide ABC transport system SapABCDF - membrane protein SapB [K19227]
- sapC (MHH_c18460): peptide ABC transport system SapABCDF - membrane protein SapC [K19228]
- sapD (MHH_c18470): peptide ABC transport system SapABCDF - ATP-binding protein SapD [K19229]
- sapF (MHH_c27090): peptide ABC transport system SapABCDF - ATP binding protein SapF [K19230]
- cpxR (MHH_c20020): transcriptional regulatory protein CpxR [K07662]
- MHH_c26220: AmiB-like N-acetylmuramoyl-L-alanine amidase [K01448; EC 3.5.1.28]
- dsbA1 (MHH_c09450): thiol:disulfide oxidoreductase protein DsbA [K03673; EC 1.8.4.15]
- dsbA2 (MHH_c14890): disulfide oxidoreductase protein DsbA [K03673; EC 1.8.4.15]
- acrA (MHH_c19230): AcrA membrane fusion protein [K03585]
- acrB (MHH_c19240): AcrB RND-type permease [K18138]
- lpxA (MHH_c16050): acyl-[acyl-carrier-protein]--UDP-N-acetylglucosamine O-acyltransferase LpxA [K00677; EC 2.3.1.129]
